AlgaGEM (anvasquezre/cobrapy_pipeline): Nucleotide sugars metabolism
Organism: an organism or community that the file does not name
10 reactions and 14 genes.

reaction | equation | compartment | EC | gene rule | PMID
R00289_c: UDP-glucose pyrophosphorylase | UTP_c + D-Glucose 1-phosphate -> Pyrophosphate_c + UDP-glucose | cytosol | 2.7.7.9 | CHLREDRAFT_157049 | -
R00502_c: galactose-1-phosphate uridyl transferase-related protein | UTP_c + alpha-D-Galactose 1-phosphate <-> Pyrophosphate_c + UDP-D-galactose | cytosol | 2.7.7.10 | At5g18200 | -
R00291_c: UDP-glucose 4-epimerase / UDP-galactose 4-epimerase / Galactowaldenase | UDP-glucose <-> UDP-D-galactose | cytosol | 5.1.3.2 | CHLREDRAFT_139260 or CHLREDRAFT_205940 | -
R00286_c: UDP-glucose 6-dehydrogenase, putative | UDP-glucose + H2O_c + 2 NAD+ -> UDP-glucuronate + 2 NADH + H+_c | cytosol | 1.1.1.22 | CHLREDRAFT_185081 or CHLREDRAFT_205498 | -
R01384_c: UDP-glucuronate decarboxylase | UDP-glucuronate -> UDP-D-xylose + CO2_c | cytosol | 4.1.1.35 | CHLREDRAFT_135101 | -
R05775_c: UDP-sulfoquinovose synthase / sulfite:UDP-glucose sulfotransferase / sulfolipid biosynthesis protein (SQD1) | UDP-glucose + HSO3- -> UDP-6-sulfoquinovose + H2O_c | cytosol | 3.13.1.1 | CHLREDRAFT_27658 | -
R04937_c: glycosyl hydrolase family 1 protein / beta-glucosidase, putative (BG1) | Pentosans + H2O_c -> Pentosans + D-Xylose | cytosol | 3.2.1.- | At1g52400 or At3g60120 or At5g24540 or At5g24550 | -
R04938_c: glycosyl hydrolase family 1 protein / beta-glucosidase, putative (BG1) | Pentosans + H2O_c -> Pentosans + L-Arabinose | cytosol | 3.2.1.- | At1g52400 or At3g60120 or At5g24540 or At5g24550 | -
R02771_c: NAD-dependent epimerase/dehydratase family protein | dTDP-glucose -> dTDP-4-dehydro-6-deoxy-alpha-D-glucose + H2O_c | cytosol | 4.2.1.46 | CHLREDRAFT_111778 or CHLREDRAFT_158152 | -
R02984_c: UDP-glucose 4-epimerase / UDP-galactose 4-epimerase / Galactowaldenase | dTDP-glucose <-> dTDP-galactose | cytosol | 5.1.3.2 | CHLREDRAFT_139260 or CHLREDRAFT_205940 | -